petroselinate biosynthesis in an organism or community that the file does not name
Subsystem of filtered-Reactions.tbl (DriesClose/Validation-PaRMMoSaHN), a genome-scale metabolic model of an organism or community that the file does not name. It holds 7 reactions and 7 genes.

reaction | equation | compartment | EC | gene rule | PMID
Octanoyl-[acyl-carrier protein]:malonyl-[acyl-carrier-protein] C-acyltransferase (decarboxylating) | H+ + Octanoyl-ACP + Malonyl-acyl-carrierprotein- -> CO2 + 3-oxodecanoyl-acp + ACP | cytosol | 2.3.1.179, 2.3.1.41 | EGBHEG_01720 or EGBHEG_11405 or EGBHEG_18875 or EGBHEG_18895 or EGBHEG_25505 or EGBHEG_25510 or EGBHEG_25580 | -
Tetradecanoyl-[acyl-carrier protein]:malonyl-[acyl-carrier-protein] C-acyltransferase (decarboxylating) | H+ + Myristoyl-ACP + Malonyl-acyl-carrierprotein- -> CO2 + 3-oxohexadecanoyl-acp + ACP | cytosol | 2.3.1.179, 2.3.1.41 | EGBHEG_01720 or EGBHEG_11405 or EGBHEG_18875 or EGBHEG_18895 or EGBHEG_25505 or EGBHEG_25510 or EGBHEG_25580 | -
dodecanoyl-[acyl-carrier-protein]:malonyl-[acyl-carrier-protein] C-acyltransferase (decarboxylating) | H+ + Dodecanoyl-ACP + Malonyl-acyl-carrierprotein- -> CO2 + 3-oxotetradecanoyl-acp + ACP | cytosol | 2.3.1.179, 2.3.1.41 | EGBHEG_01720 or EGBHEG_11405 or EGBHEG_18875 or EGBHEG_18895 or EGBHEG_25505 or EGBHEG_25510 or EGBHEG_25580 | -
butyryl-[acyl-carrier protein]:malonyl-[acyl-carrier-protein] C-acyltransferase (decarboxylating) | H+ + Butyryl-ACP + Malonyl-acyl-carrierprotein- -> CO2 + 3-Oxohexanoyl-[acp] + ACP | cytosol | 2.3.1.179, 2.3.1.41 | EGBHEG_01720 or EGBHEG_11405 or EGBHEG_18875 or EGBHEG_18895 or EGBHEG_25505 or EGBHEG_25510 or EGBHEG_25580 | -
Acyl-[acyl-carrier-protein]:malonyl-[acyl-carrier-protein] C-acyltransferase (decarboxylating) | H+ + Malonyl-acyl-carrierprotein- + Acetyl-ACP -> CO2 + Acetoacetyl-ACP + ACP | cytosol | 2.3.1.179, 2.3.1.41 | EGBHEG_01720 or EGBHEG_11405 or EGBHEG_18875 or EGBHEG_18895 or EGBHEG_25505 or EGBHEG_25510 or EGBHEG_25580 | -
Decanoyl-[acyl-carrier protein]:malonyl-[acyl-carrier-protein] C-acyltransferase (decarboxylating) | H+ + Decanoyl-ACP + Malonyl-acyl-carrierprotein- -> CO2 + 3-oxododecanoyl-acp + ACP | cytosol | 2.3.1.179, 2.3.1.41 | EGBHEG_01720 or EGBHEG_11405 or EGBHEG_18875 or EGBHEG_18895 or EGBHEG_25505 or EGBHEG_25510 or EGBHEG_25580 | -
hexanoyl-[acyl-carrier protein]:malonyl-[acyl-carrier-protein] C-acyltransferase (decarboxylating) | H+ + Hexanoyl-ACP + Malonyl-acyl-carrierprotein- -> CO2 + 3-oxooctanoyl-acp + ACP | cytosol | 2.3.1.179, 2.3.1.41 | EGBHEG_01720 or EGBHEG_11405 or EGBHEG_18875 or EGBHEG_18895 or EGBHEG_25505 or EGBHEG_25510 or EGBHEG_25580 | -

Genes: EGBHEG_01720, EGBHEG_11405, EGBHEG_18875, EGBHEG_18895, EGBHEG_25505, EGBHEG_25510, EGBHEG_25580